One subsystem of BF (cumbof/muODE), a genome-scale metabolic model of an organism or community that the file does not name: 7 reactions and 5 genes.

reaction | equation | compartment | EC | gene rule | PMID
L-cystathionine cysteine-lyase (deaminating; 2-oxobutanoate-forming) | H2O + Cystathionine => NH3 + 2-Oxobutyrate + L-Cysteine | cytosol | 4.4.1.1, 4.4.1.28 | CR626927_1_1265 or CR626927_1_2040 or CR626927_1_3286 or CR626927_1_3500 or CR626927_1_868 | -
L-Cysteine hydrogen-sulfide-lyase (deaminating; pyruvate-forming) | H2O + L-Cysteine => Pyruvate + H+ + NH3 + H2S | cytosol | 4.4.1.13 | CR626927_1_1265 or CR626927_1_2040 or CR626927_1_3286 or CR626927_1_3500 or CR626927_1_868 | -
L-Cystine L-Cysteine-lyase (deaminating) | H2O + L-Cystine <=> Pyruvate + NH3 + Thiocysteine | cytosol | 4.4.1.13 | CR626927_1_1265 or CR626927_1_2040 or CR626927_1_3286 or CR626927_1_3500 or CR626927_1_868 | -
Selenomethionine methanethiol-lyase (deaminating) | H2O + Selenomethionine <=> NH3 + 2-Oxobutyrate + Methaneselenol | cytosol | 4.4.1.1, 4.4.1.28 | CR626927_1_1265 or CR626927_1_2040 or CR626927_1_3286 or CR626927_1_3500 or CR626927_1_868 | -
Selenocystathionine Lysteine-lyase (deaminating) | H2O + Selenocystathionine <=> NH3 + 2-Oxobutyrate + Selenocysteine | cytosol | 4.4.1.1, 4.4.1.28 | CR626927_1_1265 or CR626927_1_2040 or CR626927_1_3286 or CR626927_1_3500 or CR626927_1_868 | -
2-Aminobut-2-enoate aminohydrolase (spontaneous) | H2O + 2-Aminobut-2-enoate => NH3 + 2-Oxobutyrate | cytosol | 4.4.1.1, 4.4.1.28 | CR626927_1_1265 or CR626927_1_2040 or CR626927_1_3286 or CR626927_1_3500 or CR626927_1_868 | -
2-iminopropanoate deaminase | H2O + 2-iminiopropanoate => Pyruvate + NH3 | cytosol | 3.5.99.10 | - | -

Genes: CR626927_1_1265, CR626927_1_2040, CR626927_1_3286, CR626927_1_3500, CR626927_1_868

Subsystem: L-cysteine degradation II